One subsystem of AGORA2 Enterococcus faecium UAA911, a genome-scale metabolic model of Enterococcus faecium UAA911, version 2.01: 11 reactions and 12 genes.

1. adenylsuccinate lyase, EC 4.3.2.2
   N6-(1,2-Dicarboxyethyl)-AMP <-> AMP + Fumarate  (cytosol)
   Genes: SMQ_RS07880

2. adenylosuccinate lyase, EC 4.3.2.2
   (S)-2-[5-Amino-1-(5-phospho-D-ribosyl)imidazole-4-carboxamido]succinate <-> 5-Amino-1-(5-Phospho-D-ribosyl)imidazole-4-carboxamide + Fumarate  (cytosol)
   Genes: SMQ_RS07880

3. Phosphoribosylaminoimidazolecarboxamide Formyltransferase, EC 2.1.2.3
   10-Formyltetrahydrofolate + 5-Amino-1-(5-Phospho-D-ribosyl)imidazole-4-carboxamide <-> 5-Formamido-1-(5-phospho-D-ribosyl)imidazole-4-carboxamide + 5,6,7,8-Tetrahydrofolate  (cytosol)
   Genes: 1157478.3.1803_12.peg

4. IMP Cyclohydrolase, EC 2.1.2.3, 3.5.4.10
   H2O + IMP <-> 5-Formamido-1-(5-phospho-D-ribosyl)imidazole-4-carboxamide  (cytosol)
   Genes: 1157478.3.1803_12.peg

5. Glutamine Phosphoribosyldiphosphate Amidotransferase, EC 2.4.2.14
   L-glutamine + H2O + 5-Phospho-alpha-D-ribose 1-diphosphate -> L-glutamate + Diphosphate + 5-Phospho-beta-D-ribosylamine  (cytosol)
   Genes: 1157478.3.1800.peg

6. phosphoribosylglycinamide synthetase, EC 6.3.4.13
   ATP + Glycine + 5-Phospho-beta-D-ribosylamine -> ADP + N1-(5-Phospho-D-ribosyl)glycinamide + H+ + phosphate  (cytosol)
   Genes: 1157478.3.1804.peg

7. phosphoribosylglycinamide formyltransferase, irreversible, EC 2.1.2.2
   10-Formyltetrahydrofolate + N1-(5-Phospho-D-ribosyl)glycinamide -> N2-Formyl-N1-(5-phospho-D-ribosyl)glycinamide + H+ + 5,6,7,8-Tetrahydrofolate  (cytosol)
   Genes: 1157478.3.1802_3.peg

8. Phosphoribosylformylglycinamidine Synthase, EC 6.3.5.3
   ATP + N2-Formyl-N1-(5-phospho-D-ribosyl)glycinamide + L-glutamine + H2O -> ADP + 2-(Formamido)-N1-(5-phospho-D-ribosyl)acetamidine + L-glutamate + H+ + phosphate  (cytosol)
   Genes: 1157478.3.1797_7.peg or 1157478.3.1798_6.peg or 1157478.3.1799_5.peg

9. phosphoribosylaminoimidazole synthase, EC 6.3.3.1
   ATP + 2-(Formamido)-N1-(5-phospho-D-ribosyl)acetamidine -> ADP + 5-amino-1-(5-phospho-D-ribosyl)imidazole + 2 H+ + phosphate  (cytosol)
   Genes: 1157478.3.1801_8.peg

10. Phosphoribosylaminoimidazole carboxylase, EC 4.1.1.21
   5-amino-1-(5-phospho-D-ribosyl)imidazole + ATP + Bicarbonate -> 5-amino-1-(5-phospho-D-ribosyl)imidazole-4-carboxylate + ADP + H+ + phosphate  (cytosol)
   Genes: 1157478.3.1792_22.peg or 1157478.3.1793_9.peg

11. phosphoribosylaminoimidazolesuccinocarboxamide synthase, EC 6.3.2.6
   5-amino-1-(5-phospho-D-ribosyl)imidazole-4-carboxylate + L-aspartate + ATP -> (S)-2-[5-Amino-1-(5-phospho-D-ribosyl)imidazole-4-carboxamido]succinate + ADP + H+ + phosphate  (cytosol)
   Genes: 1157478.3.1796_10.peg

Subsystem: Purine synthesis